Path2Models BMID000000140972: Fructose and mannose metabolism
Organism: Cupriavidus necator (strain ATCC 43291 / DSM 13513 / N-1)
19 reactions and 33 genes.
The model assigns no subsystems; reactions are grouped by the KEGG pathway of their KEGG reaction, so a group may be only a fragment of its pathway. Arrows are two-way because the pipeline did not curate directions.

1. D-fructose-1,6-bisphosphate D-glyceraldehyde-3-phosphate-lyase (glycerone-phosphate-forming) (MNXR2184_i), EC 4.1.2.13
   D-fructofuranose 1,6-bisphosphate(4-) <-> D-glyceraldehyde 3-phosphate + glycerone phosphate  (intracellular)
   Genes: fba [CNE_1c05950] or CNE_RS19620 [CNE_2c03050] or fba [CNE_2c13420] or MetaCyc_GH0Z_595_MONOMER or MetaCyc_GH0Z_4005_MONOMER or MetaCyc_GH0Z_5031_MONOMER

2. D-glyceraldehyde-3-phosphate aldose-ketose-isomerase (MNXR5115_i), EC 5.3.1.1
   glycerone phosphate <-> D-glyceraldehyde 3-phosphate  (intracellular)
   Genes: tpiA [CNE_1c09900] or MetaCyc_GH0Z_990_MONOMER

3. D-Fructose 1-phosphate D-glyceraldehyde-3-phosphate-lyase (MNXR2185_i), EC 4.1.2.13
   D-glyceraldehyde + glycerone phosphate <-> D-fructofuranose 1-phosphate(2-)  (intracellular)
   Genes: fba [CNE_1c05950] or CNE_RS19620 [CNE_2c03050] or fba [CNE_2c13420] or MetaCyc_GH0Z_595_MONOMER or MetaCyc_GH0Z_4005_MONOMER or MetaCyc_GH0Z_5031_MONOMER

4. D-Fructose-1,6-bisphosphate 1-phosphohydrolase (MNXR39683_i), EC 3.1.3.11
   H2O + D-fructofuranose 1,6-bisphosphate(4-) <-> beta-D-fructofuranose 6-phosphate(2-) + phosphate  (intracellular)
   Genes: CNE_RS04570 [CNE_1c09420] or CNE_RS24650 [CNE_2c13480] or MetaCyc_GH0Z_942_MONOMER or MetaCyc_GH0Z_5037_MONOMER

5. ATP:D-fructose 6-phosphotransferase (MNXR35952_i), EC 2.7.1.1, 2.7.1.4
   H(+) + ADP + beta-D-fructofuranose 6-phosphate(2-) <-> beta-D-fructofuranose + ATP  (intracellular)
   Genes: CNE_RS25375 [CNE_2c15020] or MetaCyc_GH0Z_5191_MONOMER

6. D-mannose-6-phosphate aldose-ketose-isomerase (MNXR35641_i), EC 5.3.1.8
   beta-D-fructofuranose 6-phosphate(2-) <-> D-mannopyranose 6-phosphate(2-)  (intracellular)
   Genes: CNE_RS23520 [CNE_2c11110] or CNE_RS24935 [CNE_2c14060] or MetaCyc_GH0Z_7564_MONOMER or MetaCyc_GH0Z_4801_MONOMER or MetaCyc_GH0Z_5102_MONOMER

7. D-mannose 6-phosphate 1,6-phosphomutase (MNXR4351_i), EC 5.4.2.8
   alpha-D-mannose 1-phosphate(2-) <-> D-mannopyranose 6-phosphate(2-)  (intracellular)
   Genes: CNE_RS13765 [CNE_1c28230] or MetaCyc_GH0Z_2823_MONOMER

8. ATP:D-fructose-6-phosphate 1-phosphotransferase (MNXR39694_i), EC 2.7.1.11
   H(+) + D-fructofuranose 1,6-bisphosphate(4-) + ADP <-> ATP + beta-D-fructofuranose 6-phosphate(2-)  (intracellular)
   Genes: CNE_RS04570 [CNE_1c09420] or CNE_RS24650 [CNE_2c13480]

9. diphosphate:D-fructose-6-phosphate 1-phosphotransferase (MNXR39690_i), EC 2.7.1.90
   H(+) + D-fructofuranose 1,6-bisphosphate(4-) + phosphate <-> diphosphate(3-) + beta-D-fructofuranose 6-phosphate(2-)  (intracellular)
   Genes: CNE_RS04570 [CNE_1c09420] or CNE_RS24650 [CNE_2c13480]

10. beta-D-fructose-2,6-bisphosphate 2-phosphohydrolase (MNXR35756_i), EC 3.1.3.25, 3.1.3.46
   H2O + beta-D-fructofuranose 2,6-bisphosphate(4-) <-> beta-D-fructofuranose 6-phosphate(2-) + phosphate  (intracellular)
   Genes: MetaCyc_GH0Z_1044_MONOMER or MetaCyc_GH0Z_4401_MONOMER

11. GTP:alpha-D-mannose-1-phosphate guanylyltransferase (MNXR3412_i), EC 2.7.7.13
   H(+) + GTP + alpha-D-mannose 1-phosphate(2-) <-> diphosphate(3-) + GDP-alpha-D-mannose  (intracellular)
   Genes: CNE_RS13910 [CNE_1c28550] or CNE_RS24935 [CNE_2c14060] or MetaCyc_GH0Z_5095_MONOMER

12. GDP-mannose 4,6-hydro-lyase (GDP-4-dehydro-6-deoxy-D-mannose-forming) (MNXR2783_i), EC 4.2.1.47
   H2O + GDP-4-dehydro-6-deoxy-alpha-D-mannose(2-) <-> GDP-alpha-D-mannose  (intracellular)
   Genes: gmd [CNE_2c14050] or MetaCyc_GH0Z_5094_MONOMER

13. GDP:D-mannose-1-phosphate guanylyltransferase (MNXR55693_i), EC 2.7.7.22
   H(+) + GDP-alpha-D-mannose + phosphate <-> H(+) + GDP(2-) + alpha-D-mannose 1-phosphate(2-)  (intracellular)
   Genes: CNE_RS13910 [CNE_1c28550] or CNE_RS24935 [CNE_2c14060] or MetaCyc_GH0Z_2855_MONOMER or MetaCyc_GH0Z_5095_MONOMER

14. GDP-L-fucose:NADP+ 4-oxidoreductase (3,5-epimerizing) (MNXR2597_i), EC 1.1.1.271
   H(+) + GDP-4-dehydro-6-deoxy-alpha-D-mannose(2-) + NADPH <-> GDP-beta-L-fucose(2-) + NADP(+)  (intracellular)
   Genes: fcl [CNE_2c14040] or MetaCyc_GH0Z_5093_MONOMER

15. R02261 (MNXR15006_i), EC 4.1.2.-
   pyruvate + (S)-lactaldehyde <-> 2-dehydro-3-deoxy-L-rhamnonate  (intracellular)
   Genes: MetaCyc_GH0Z_4834_MONOMER

16. L-Rhamnonate hydro-lyase (MNXR8551_i), EC 4.2.1.90
   H2O + 2-dehydro-3-deoxy-L-rhamnonate <-> L-rhamnonate  (intracellular)
   Genes: rhmD [CNE_BB1p11650] or MetaCyc_GH0Z_7316_MONOMER or MetaCyc_GH0Z_3902_MONOMER

17. L-rhamno-1,4-lactone lactonohydrolase (MNXR8351_i), EC 3.1.1.65
   H(+) + L-rhamnonate <-> L-rhamnono-1,4-lactone + H2O  (intracellular)

18. L-Rhamnofuranose:NAD+ 1-oxidoreductase (MNXR7087_i), EC 1.1.1.173
   H(+) + NADH(2-) + L-rhamnono-1,4-lactone <-> L-rhamnofuranose + NAD(+)  (intracellular)

19. R02438 (MNXR15054_i)
   L-rhamnofuranose <-> L-rhamnopyranose  (intracellular)